Pathway: Monobactam biosynthesis - Staphylococcus aureus M1 (MRSA)
KEGG pathway saum00261
Organism: Staphylococcus aureus M1 (MRSA) (Prokaryotes > Bacteria > Bacilli > Staphylococcus)
Genes are placed on KEGG's reference pathway by orthology. The organism may not use every step.
Class: Metabolism > Biosynthesis of other secondary metabolites

Monobactams are beta-lactam antibiotics containing a monocyclic beta-lactam nucleus, which is structurally different from penicillin and cephalosporin core structures with another fused ring. This diagram shows biosynthesis of nocardicin A, a naturally occurring monobactam, via the pentapeptide formed by condensation of L-4-hydroxyphenylglycine (L-pHPG), L-arginine and L-serine. Other naturally occurring monobactams are also shown but the biosynthetic pathway is not yet fully characterized. Sulfazecin and other 3-aminomonobactamic acid derivatives are derived from serine or threonine, and tabtoxinine-beta-lactam is a phytotoxin. Aztreonam, a synthetic monobactam originally isolated as SQ 26,180 from Chromobacterium violaceum, is the first clinically used monobactam.

Reactions:
  L-Aspartate => 4-Phospho-L-aspartate. ATP + L-Aspartate <=> ADP + 4-Phospho-L-aspartate (R00480, EC 2.7.2.4). Catalysed by aspartate kinase: BN843_12430, BN843_13070.
  Pyruvate + L-Aspartate 4-semialdehyde => (2S,4S)-4-Hydroxy-2,3,4,5-tetrahydrodipicolinate. L-Aspartate 4-semialdehyde + Pyruvate <=> (2S,4S)-4-Hydroxy-2,3,4,5-tetrahydrodipicolinate + H2O (R10147, EC 4.3.3.7). Catalysed by 4-hydroxy-tetrahydrodipicolinate synthase: BN843_13090.
  (2S,4S)-4-Hydroxy-2,3,4,5-tetrahydrodipicolinate => 2,3,4,5-Tetrahydrodipicolinate. 2,3,4,5-Tetrahydrodipicolinate + NAD+ + H2O <=> (2S,4S)-4-Hydroxy-2,3,4,5-tetrahydrodipicolinate + NADH + H+ (R04198, EC 1.17.1.8). Catalysed by 4-hydroxy-tetrahydrodipicolinate reductase: BN843_13100.
  (2S,4S)-4-Hydroxy-2,3,4,5-tetrahydrodipicolinate => 2,3,4,5-Tetrahydrodipicolinate. 2,3,4,5-Tetrahydrodipicolinate + NADP+ + H2O <=> (2S,4S)-4-Hydroxy-2,3,4,5-tetrahydrodipicolinate + NADPH + H+ (R04199, EC 1.17.1.8). Catalysed by 4-hydroxy-tetrahydrodipicolinate reductase: BN843_13100.

Other genes on the map:
  BN843_13080: Aspartate-semialdehyde dehydrogenase [K00133; EC 1.2.1.11]
